One subsystem of Alcanivorax-pacificus (paromita98/RECONSTRUCTION-OF-GENOME-SCALE-METABOLIC-MODEL), a genome-scale metabolic model of Isoalcanivorax pacificus: 71 reactions and 12 genes.

1. L-Leucine:2-oxoglutarate aminotransferase, EC 2.6.1.42
   2-Oxoglutarate + L-Leucine ⇌ L-Glutamate + 4MOP  (cytosol)
   KEGG R01090; MetaNetX MNXR96229

2. L-Valine:2-oxoglutarate aminotransferase, EC 2.6.1.42
   2-Oxoglutarate + L-Valine ⇌ L-Glutamate + 3-Methyl-2-oxobutanoate  (cytosol)
   KEGG R01214; MetaNetX MNXR96230

3. L-Isoleucine:2-oxoglutarate aminotransferase, EC 2.6.1.42
   2-Oxoglutarate + L-Isoleucine ⇌ L-Glutamate + 3MOP  (cytosol)
   KEGG R02199; MetaNetX MNXR96228

4. (S)-3-methyl-2-oxopentanoate:NAD+ 2-oxidoreductase (CoA-methylbutanoylating), EC 1.2.1.25
   NAD + CoA + 3MOP → CO2 + NADH + 2-Methylbutyryl-CoA  (cytosol)
   Genes: NZ_CP004387_1_1786635_1787879
   MetaNetX MNXR102174

5. 3-methyl-2-oxobutanoate:NAD+ oxidoreductase (CoA-mehtylpropanoylating), EC 1.2.1.25
   NAD + CoA + 3-Methyl-2-oxobutanoate → CO2 + NADH + Isobutyryl-CoA  (cytosol)
   Genes: NZ_CP004387_1_1786635_1787879
   KEGG R01210; MetaNetX MNXR102173

6. 4-methyl-2-oxopentanoate:NAD+ oxidoreductase (CoA-mehtylpropanoylating), EC 1.2.1.25
   NAD + CoA + 4MOP → CO2 + NADH + Isovaleryl-CoA  (cytosol)
   Genes: NZ_CP004387_1_1786635_1787879
   KEGG R01651; MetaNetX MNXR102172

7. Dodecanoyl-[acyl-carrier protein]:malonyl-CoA C-acyltransferase(decarboxylating, oxoacyl- and enoyl-reducing), EC 2.3.1.86
   H+ + NADH + (2E)-Dodecenoyl-[acp] → NAD + Dodecanoyl-ACP  (cytosol)
   Genes: NZ_CP004387_1_1498145_1499656 or NZ_CP004387_1_2188191_2188967 or NZ_CP004387_1_2578796_2577306 or NZ_CP004387_1_4140380_4138749
   KEGG R04724; MetaNetX MNXR109080

8. dodecanoyl-[acyl-carrier-protein]:malonyl-[acyl-carrier-protein] C-acyltransferase (decarboxylating), EC 2.3.1.86
   H+ + Dodecanoyl-ACP + Malonyl-acyl-carrierprotein- → CO2 + 3-oxotetradecanoyl-acp + ACP  (cytosol)
   Genes: NZ_CP004387_1_1498145_1499656 or NZ_CP004387_1_1880070_1881305 or NZ_CP004387_1_2578796_2577306 or NZ_CP004387_1_2795694_2796902 or NZ_CP004387_1_4140380_4138749
   KEGG R04726; MetaNetX MNXR109082

9. (3R)-3-Hydroxytetradecanoyl-[acyl-carrier-protein]:NADP+ oxidoreductase, EC 2.3.1.86
   NADP + HMA ⇌ H+ + NADPH + 3-oxotetradecanoyl-acp  (cytosol)
   Genes: NZ_CP004387_1_1498145_1499656 or NZ_CP004387_1_1878722_1879459 or NZ_CP004387_1_2578796_2577306 or NZ_CP004387_1_4140380_4138749
   KEGG R04566; MetaNetX MNXR94944

10. Dodecanoyl-[acyl-carrier-protein] hydrolase, EC 3.1.2.21
   H2O + Dodecanoyl-ACP → H+ + ACP + ddca  (cytosol)
   Genes: NZ_CP004387_1_391663_389438 or NZ_CP004387_1_515830_513470
   KEGG R04014; MetaNetX MNXR108591

11. (3R)-3-Hydroxybutanoyl-[acyl-carrier-protein] hydro-lyase, EC 4.2.1.59, 4.2.1.58, 4.2.1.60, 4.2.1.61
   (R)-3-Hydroxybutanoyl-[acyl-carrier protein] → H2O + But-2-enoyl-[acyl-carrier protein]  (cytosol)
   Genes: NZ_CP004387_1_2736362_2735931 or NZ_CP004387_1_2795094_2795603
   KEGG R04428; MetaNetX MNXR94886

12. Butyryl-[acyl-carrier protein]:malonyl-CoA C-acyltransferase(decarboxylating, oxoacyl- and enoyl-reducing), EC 2.3.1.86
   H+ + NADH + But-2-enoyl-[acyl-carrier protein] → NAD + Butyryl-ACP  (cytosol)
   Genes: NZ_CP004387_1_1498145_1499656 or NZ_CP004387_1_2188191_2188967 or NZ_CP004387_1_2578796_2577306 or NZ_CP004387_1_4140380_4138749
   KEGG R04429; MetaNetX MNXR108883

13. butyryl-[acyl-carrier protein]:malonyl-[acyl-carrier-protein] C-acyltransferase (decarboxylating), EC 2.3.1.86
   H+ + Butyryl-ACP + Malonyl-acyl-carrierprotein- → CO2 + 3-Oxohexanoyl-[acp] + ACP  (cytosol)
   Genes: NZ_CP004387_1_1498145_1499656 or NZ_CP004387_1_1880070_1881305 or NZ_CP004387_1_2578796_2577306 or NZ_CP004387_1_2795694_2796902 or NZ_CP004387_1_4140380_4138749
   KEGG R04952; MetaNetX MNXR109245

14. (3R)-3-Hydroxyhexanoyl-[acyl-carrier-protein]:NADP+ oxidoreductase, EC 2.3.1.86
   NADP + D-3-Hydroxyhexanoyl-[acp] ⇌ H+ + NADPH + 3-Oxohexanoyl-[acp]  (cytosol)
   Genes: NZ_CP004387_1_1498145_1499656 or NZ_CP004387_1_1878722_1879459 or NZ_CP004387_1_2578796_2577306 or NZ_CP004387_1_4140380_4138749
   KEGG R04953; MetaNetX MNXR94952

15. Butyryl-[acyl-carrier protein]:malonyl-CoA C-acyltransferase(decarboxylating, oxoacyl- and enoyl-reducing and thioester-hydrolysing), EC 1.3.1.39, 1.3.1.10
   H+ + NADPH + But-2-enoyl-[acyl-carrier protein] → NADP + Butyryl-ACP  (cytosol)
   Genes: NZ_CP004387_1_2188191_2188967
   KEGG R04430; MetaNetX MNXR108884

16. 3-hydroxyacyl-[acyl-carrier-protein] dehydratase (n-C4:0), EC 4.2.1.59, 4.2.1.58, 4.2.1.60, 4.2.1.61
   (R)-3-Hydroxyacyl-[acyl-carrier protein] ⇌ H2O + But-2-enoyl-[acyl-carrier protein]  (cytosol)
   Genes: NZ_CP004387_1_2736362_2735931 or NZ_CP004387_1_2795094_2795603

17. (3R)-3-Hydroxybutanoyl-[acyl-carrier-protein] hydro-lyase, EC 2.3.1.86
   D-3-Hydroxyhexanoyl-[acp] ⇌ H2O + (2E)-Hexenoyl-[acp]  (cytosol)
   Genes: NZ_CP004387_1_1498145_1499656 or NZ_CP004387_1_2578796_2577306 or NZ_CP004387_1_2736362_2735931 or NZ_CP004387_1_2795094_2795603 or NZ_CP004387_1_4140380_4138749
   KEGG R04954; MetaNetX MNXR94887

18. Hexanoyl-[acyl-carrier protein]:malonyl-CoA C-acyltransferase(decarboxylating, oxoacyl- and enoyl-reducing), EC 2.3.1.86
   H+ + NADH + (2E)-Hexenoyl-[acp] → NAD + Hexanoyl-ACP  (cytosol)
   Genes: NZ_CP004387_1_1498145_1499656 or NZ_CP004387_1_2188191_2188967 or NZ_CP004387_1_2578796_2577306 or NZ_CP004387_1_4140380_4138749
   KEGG R04955; MetaNetX MNXR109246

19. hexanoyl-[acyl-carrier protein]:malonyl-[acyl-carrier-protein] C-acyltransferase (decarboxylating), EC 2.3.1.86
   H+ + Hexanoyl-ACP + Malonyl-acyl-carrierprotein- → CO2 + 3-oxooctanoyl-acp + ACP  (cytosol)
   Genes: NZ_CP004387_1_1498145_1499656 or NZ_CP004387_1_1880070_1881305 or NZ_CP004387_1_2578796_2577306 or NZ_CP004387_1_2795694_2796902 or NZ_CP004387_1_4140380_4138749
   KEGG R04957; MetaNetX MNXR109248

20. (3R)-3-Hydroxyoctanoyl-[acyl-carrier-protein]:NADP+ oxidoreductase, EC 2.3.1.86
   NADP + (R)-3-Hydroxyoctanoyl-[acyl-carrier protein] ⇌ H+ + NADPH + 3-oxooctanoyl-acp  (cytosol)
   Genes: NZ_CP004387_1_1498145_1499656 or NZ_CP004387_1_1878722_1879459 or NZ_CP004387_1_2578796_2577306 or NZ_CP004387_1_4140380_4138749
   KEGG R04536; MetaNetX MNXR94953

21. Hexanoyl-[acyl-carrier protein]:oxoacyl- and enoyl-reducing and thioester-hydrolysing), EC 2.3.1.86, 2.3.1.85
   H+ + NADPH + (2E)-Hexenoyl-[acp] → NADP + Hexanoyl-ACP  (cytosol)
   Genes: NZ_CP004387_1_1498145_1499656 or NZ_CP004387_1_2188191_2188967 or NZ_CP004387_1_2578796_2577306 or NZ_CP004387_1_4140380_4138749
   KEGG R04956; MetaNetX MNXR109247

22. (3R)-3-Hydroxypalmitoyl-[acyl-carrier-protein] hydro-lyase, EC 2.3.1.86
   R-3-hydroxypalmitoyl-acyl-carrierprotein- ⇌ H2O + (2E)-Hexadecenoyl-[acp]  (cytosol)
   Genes: NZ_CP004387_1_1498145_1499656 or NZ_CP004387_1_2578796_2577306 or NZ_CP004387_1_2736362_2735931 or NZ_CP004387_1_2795094_2795603 or NZ_CP004387_1_4140380_4138749
   KEGG R04544; MetaNetX MNXR94881

23. Hexadecanoyl-[acyl-carrier protein]:malonyl-CoA C-acyltransferase(decarboxylating, oxoacyl- and enoyl-reducing), EC 2.3.1.86
   H+ + NADH + (2E)-Hexadecenoyl-[acp] → NAD + hexadecanoyl-acp  (cytosol)
   Genes: NZ_CP004387_1_1498145_1499656 or NZ_CP004387_1_2188191_2188967 or NZ_CP004387_1_2578796_2577306 or NZ_CP004387_1_4140380_4138749
   KEGG R04969; MetaNetX MNXR109258

24. Hexadecanoyl-[acyl-carrier protein:malonyl-CoA C-acyltransferase(decarboxylating, oxoacyl- and enoyl-reducing and thioester-hydrolysing), EC 2.3.1.86, 2.3.1.85
   H+ + NADPH + (2E)-Hexadecenoyl-[acp] → NADP + hexadecanoyl-acp  (cytosol)
   Genes: NZ_CP004387_1_1498145_1499656 or NZ_CP004387_1_2188191_2188967 or NZ_CP004387_1_2578796_2577306 or NZ_CP004387_1_4140380_4138749
   KEGG R04970; MetaNetX MNXR109259

25. trans hexadecenoyl-[acp] reductase, EC 1.3.1.9
   H+ + NADH + (2E)-Hexadecenoyl-[acp] → NAD + Palmitoyl-ACP  (cytosol)
   Genes: NZ_CP004387_1_2188191_2188967

26. trans hexadecenoyl-[acp] reductase (NADPH, B-specific), EC 1.3.1.39, 1.3.1.10
   H+ + NADPH + (2E)-Hexadecenoyl-[acp] ⇌ NADP + Palmitoyl-ACP  (cytosol)
   Genes: NZ_CP004387_1_2188191_2188967

27. (3R)-3-Hydroxybutanoyl-[acyl-carrier-protein] hydro-lyase, EC 2.3.1.86
   (R)-3-Hydroxyoctanoyl-[acyl-carrier protein] → H2O + (2E)-Octenoyl-[acp]  (cytosol)
   Genes: NZ_CP004387_1_1498145_1499656 or NZ_CP004387_1_2578796_2577306 or NZ_CP004387_1_2736362_2735931 or NZ_CP004387_1_2795094_2795603 or NZ_CP004387_1_4140380_4138749
   KEGG R04537; MetaNetX MNXR94888

28. Octanoyl-[acyl-carrier protein]:malonyl-CoA C-acyltransferase(decarboxylating, oxoacyl- and enoyl-reducing), EC 2.3.1.86
   H+ + NADH + (2E)-Octenoyl-[acp] → NAD + Octanoyl-ACP  (cytosol)
   Genes: NZ_CP004387_1_1498145_1499656 or NZ_CP004387_1_2188191_2188967 or NZ_CP004387_1_2578796_2577306 or NZ_CP004387_1_4140380_4138749
   KEGG R04958; MetaNetX MNXR109249

29. Octanoyl-[acyl-carrier protein]:malonyl-[acyl-carrier-protein] C-acyltransferase (decarboxylating), EC 2.3.1.86
   H+ + Octanoyl-ACP + Malonyl-acyl-carrierprotein- → CO2 + 3-oxodecanoyl-acp + ACP  (cytosol)
   Genes: NZ_CP004387_1_1498145_1499656 or NZ_CP004387_1_1880070_1881305 or NZ_CP004387_1_2578796_2577306 or NZ_CP004387_1_2795694_2796902 or NZ_CP004387_1_4140380_4138749
   KEGG R04960; MetaNetX MNXR109251

30. (3R)-3-Hydroxydecanoyl-[acyl-carrier-protein]:NADP+ oxidoreductase, EC 2.3.1.86
   H+ + NADPH + 3-oxodecanoyl-acp → NADP + (R)-3-Hydroxydecanoyl-[acyl-carrier protein]  (cytosol)
   Genes: NZ_CP004387_1_1498145_1499656 or NZ_CP004387_1_1878722_1879459 or NZ_CP004387_1_2578796_2577306 or NZ_CP004387_1_4140380_4138749
   KEGG R04534; MetaNetX MNXR94941

31. (3R)-3-Hydroxybutanoyl-[acyl-carrier-protein] hydro-lyase, EC 2.3.1.86
   (R)-3-Hydroxydecanoyl-[acyl-carrier protein] ⇌ H2O + (2E)-Decenoyl-[acp]  (cytosol)
   Genes: NZ_CP004387_1_1498145_1499656 or NZ_CP004387_1_2578796_2577306 or NZ_CP004387_1_2736362_2735931 or NZ_CP004387_1_2795094_2795603 or NZ_CP004387_1_4140380_4138749
   KEGG R04535; MetaNetX MNXR94876

32. Decanoyl-[acyl-carrier protein]:malonyl-CoA C-acyltransferase(decarboxylating, oxoacyl- and enoyl-reducing), EC 2.3.1.86
   H+ + NADH + (2E)-Decenoyl-[acp] → NAD + Decanoyl-ACP  (cytosol)
   Genes: NZ_CP004387_1_1498145_1499656 or NZ_CP004387_1_2188191_2188967 or NZ_CP004387_1_2578796_2577306 or NZ_CP004387_1_4140380_4138749
   KEGG R04961; MetaNetX MNXR109252

33. Decanoyl-[acyl-carrier protein]:malonyl-[acyl-carrier-protein] C-acyltransferase (decarboxylating), EC 2.3.1.86
   H+ + Decanoyl-ACP + Malonyl-acyl-carrierprotein- → CO2 + 3-oxododecanoyl-acp + ACP  (cytosol)
   Genes: NZ_CP004387_1_1498145_1499656 or NZ_CP004387_1_1880070_1881305 or NZ_CP004387_1_2578796_2577306 or NZ_CP004387_1_2795694_2796902 or NZ_CP004387_1_4140380_4138749
   KEGG R04963; MetaNetX MNXR109254

34. (3R)-3-Hydroxydodecanoyl-[acyl-carrier-protein]:NADP+ oxidoreductase, EC 2.3.1.86
   NADP + D-3-Hydroxydodecanoyl-[acp] ⇌ H+ + NADPH + 3-oxododecanoyl-acp  (cytosol)
   Genes: NZ_CP004387_1_1498145_1499656 or NZ_CP004387_1_1878722_1879459 or NZ_CP004387_1_2578796_2577306 or NZ_CP004387_1_4140380_4138749
   KEGG R04964; MetaNetX MNXR94942

35. fatty-acyl-ACP hydrolase, EC 3.1.2.14
   H2O + Decanoyl-ACP → H+ + ACP + Decanoate  (cytosol)
   KEGG R08158; MetaNetX MNXR111735

36. Decanoyl-[acyl-carrier protein]:malonyl-CoA C-acyltransferase(decarboxylating, oxoacyl- and enoyl-reducing and thioester-hydrolysing), EC 2.3.1.86, 2.3.1.85
   H+ + NADPH + (2E)-Decenoyl-[acp] → NADP + Decanoyl-ACP  (cytosol)
   Genes: NZ_CP004387_1_1498145_1499656 or NZ_CP004387_1_2188191_2188967 or NZ_CP004387_1_2578796_2577306 or NZ_CP004387_1_4140380_4138749
   KEGG R04962; MetaNetX MNXR109253

37. fatty-acyl-ACP hydrolase, EC 3.1.2.14
   H2O + Octanoyl-ACP → H+ + ACP + octanoate  (cytosol)
   KEGG R08157; MetaNetX MNXR111734

38. Octanoyl-[acyl-carrier protein]:malonyl-CoA C-acyltransferase(decarboxylating, oxoacyl- and enoyl-reducing and thioester-hydrolysing), EC 2.3.1.86, 2.3.1.85
   H+ + NADPH + (2E)-Octenoyl-[acp] → NADP + Octanoyl-ACP  (cytosol)
   Genes: NZ_CP004387_1_1498145_1499656 or NZ_CP004387_1_2188191_2188967 or NZ_CP004387_1_2578796_2577306 or NZ_CP004387_1_4140380_4138749
   KEGG R04959; MetaNetX MNXR109250

39. (3R)-3-Hydroxypalmitoyl-[acyl-carrier-protein] hydro-lyase, EC 2.3.1.86
   HMA ⇌ H2O + (2E)-Tetradecenoyl-[acp]  (cytosol)
   Genes: NZ_CP004387_1_1498145_1499656 or NZ_CP004387_1_2578796_2577306 or NZ_CP004387_1_2736362_2735931 or NZ_CP004387_1_2795094_2795603 or NZ_CP004387_1_4140380_4138749
   KEGG R04568; MetaNetX MNXR94879

40. Tetradecanoyl-[acyl-carrier protein]:malonyl-CoA C-acyltransferase(decarboxylating, oxoacyl- and enoyl-reducing), EC 2.3.1.86
   H+ + NADH + (2E)-Tetradecenoyl-[acp] → NAD + Myristoyl-ACP  (cytosol)
   Genes: NZ_CP004387_1_1498145_1499656 or NZ_CP004387_1_2188191_2188967 or NZ_CP004387_1_2578796_2577306 or NZ_CP004387_1_4140380_4138749
   KEGG R04966; MetaNetX MNXR109255

41. Tetradecanoyl-[acyl-carrier protein]:malonyl-[acyl-carrier-protein] C-acyltransferase (decarboxylating), EC 2.3.1.86
   H+ + Myristoyl-ACP + Malonyl-acyl-carrierprotein- → CO2 + 3-oxohexadecanoyl-acp + ACP  (cytosol)
   Genes: NZ_CP004387_1_1498145_1499656 or NZ_CP004387_1_1880070_1881305 or NZ_CP004387_1_2578796_2577306 or NZ_CP004387_1_2795694_2796902 or NZ_CP004387_1_4140380_4138749
   KEGG R04968; MetaNetX MNXR109257

42. (3R)-3-Hydroxypalmitoyl-[acyl-carrier-protein]:NADP+ oxidoreductase, EC 2.3.1.86
   NADP + R-3-hydroxypalmitoyl-acyl-carrierprotein- ⇌ H+ + NADPH + 3-oxohexadecanoyl-acp  (cytosol)
   Genes: NZ_CP004387_1_1498145_1499656 or NZ_CP004387_1_1878722_1879459 or NZ_CP004387_1_2578796_2577306 or NZ_CP004387_1_4140380_4138749
   KEGG R04543; MetaNetX MNXR94946

43. fatty-acyl-ACP hydrolase, EC 3.1.2.14
   H2O + Myristoyl-ACP → H+ + ACP + Myristic acid  (cytosol)
   KEGG R08159; MetaNetX MNXR111736

44. Tetradecanoyl-[acyl-carrier protein]:malonyl-CoA C-acyltransferase(decarboxylating, oxoacyl- and enoyl-reducing and thioester-hydrolysing), EC 2.3.1.86, 2.3.1.85
   H+ + NADPH + (2E)-Tetradecenoyl-[acp] → NADP + Myristoyl-ACP  (cytosol)
   Genes: NZ_CP004387_1_1498145_1499656 or NZ_CP004387_1_2188191_2188967 or NZ_CP004387_1_2578796_2577306 or NZ_CP004387_1_4140380_4138749
   KEGG R04967; MetaNetX MNXR109256

45. (3R)-3-Hydroxybutanoyl-[acyl-carrier protein]:NADP+ oxidoreductase, EC 2.3.1.86
   NADP + (R)-3-Hydroxybutanoyl-[acyl-carrier protein] ⇌ H+ + NADPH + Acetoacetyl-ACP  (cytosol)
   Genes: NZ_CP004387_1_1498145_1499656 or NZ_CP004387_1_1878722_1879459 or NZ_CP004387_1_2578796_2577306 or NZ_CP004387_1_4140380_4138749
   KEGG R04533; MetaNetX MNXR94951

46. Acyl-[acyl-carrier-protein]:malonyl-[acyl-carrier-protein] C-acyltransferase (decarboxylating), EC 2.3.1.86
   H+ + Malonyl-acyl-carrierprotein- + Acetyl-ACP → CO2 + Acetoacetyl-ACP + ACP  (cytosol)
   Genes: NZ_CP004387_1_1498145_1499656 or NZ_CP004387_1_1880070_1881305 or NZ_CP004387_1_2578796_2577306 or NZ_CP004387_1_2795694_2796902 or NZ_CP004387_1_4140380_4138749
   KEGG R04355; MetaNetX MNXR100912

47. Dodecanoyl-[acyl-carrier protein]: malonyl-CoA C-acyltransferase(decarboxylating, oxoacyl- and enoyl-reducing and thioester-hydrolysing), EC 2.3.1.86, 2.3.1.85
   H+ + NADPH + (2E)-Dodecenoyl-[acp] → NADP + Dodecanoyl-ACP  (cytosol)
   Genes: NZ_CP004387_1_1498145_1499656 or NZ_CP004387_1_2188191_2188967 or NZ_CP004387_1_2578796_2577306 or NZ_CP004387_1_4140380_4138749
   KEGG R04725; MetaNetX MNXR109081

48. acyl-[acyl-carrier-protein]:NAD+ oxidoreductase, EC 1.3.1.9
   H+ + NADH + trans-2,3-Dehydroacyl-[acyl-carrier protein] → NAD + Acyl-[acyl-carrier protein]  (cytosol)
   Genes: NZ_CP004387_1_2188191_2188967
   KEGG R01403; MetaNetX MNXR106970

49. Acyl-[acyl-carrier protein]:NADP+ oxidoreductase (A-specific), EC 1.3.1.39, 1.3.1.10
   H+ + NADPH + trans-2,3-Dehydroacyl-[acyl-carrier protein] → NADP + Acyl-[acyl-carrier protein]  (cytosol)
   Genes: NZ_CP004387_1_2188191_2188967
   KEGG R01404; MetaNetX MNXR106971

50. (3R)-3-Hydroxypalmitoyl-[acyl-carrier protein] hydro-lyase, EC 4.2.1.59, 4.2.1.58, 4.2.1.60, 4.2.1.61
   R-3-hydroxypalmitoyl-acyl-carrierprotein- ⇌ H2O + 2-Hexadecenoyl-[acyl-carrier protein]  (cytosol)
   Genes: NZ_CP004387_1_2736362_2735931 or NZ_CP004387_1_2795094_2795603

51. rxn07579, EC 1.3.1.9
   H+ + NADH + (2E)-Octadecenoyl-[acp] → NAD + Stearoyl-[acyl-carrier protein]  (cytosol)
   Genes: NZ_CP004387_1_2188191_2188967
   KEGG R07765; MetaNetX MNXR111353

52. RXN-9548, EC 3.1.2.14
   H2O + Stearoyl-[acyl-carrier protein] → H+ + ACP + ocdca  (cytosol)

53. 3-oxoacyl-[acyl-carrier-protein] reductase (n-C12:1), EC 1.1.1.100
   H+ + NADPH + 3-oxo-cis-dodec-5-enoyl-[acyl-carrier protein] ⇌ NADP + (R)-3-hydroxy-cis-dodec-5-enoyl-[acyl-carrier protein]  (cytosol)
   Genes: NZ_CP004387_1_1878722_1879459

54. 3-hydroxyacyl-[acyl-carrier-protein] dehydratase (n-C12:1), EC 4.2.1.59, 4.2.1.58, 4.2.1.60, 4.2.1.61
   (R)-3-hydroxy-cis-dodec-5-enoyl-[acyl-carrier protein] → H2O + trans-3-cis-5-dodecenoyl-[acyl-carrier protein]  (cytosol)
   Genes: NZ_CP004387_1_2736362_2735931 or NZ_CP004387_1_2795094_2795603

55. enoyl-[acyl-carrier-protein] reductase (NADH) (n-C12:1), EC 1.3.1.9
   H+ + NADH + trans-3-cis-5-dodecenoyl-[acyl-carrier protein] ⇌ NAD + cis-dodec-5-enoyl-[acyl-carrier protein]  (cytosol)
   Genes: NZ_CP004387_1_2188191_2188967

56. enoyl-[acyl-carrier-protein] reductase (NADPH) (n-C12:1), EC 1.3.1.39, 1.3.1.10
   H+ + NADPH + trans-3-cis-5-dodecenoyl-[acyl-carrier protein] ⇌ NADP + cis-dodec-5-enoyl-[acyl-carrier protein]  (cytosol)
   Genes: NZ_CP004387_1_2188191_2188967

57. 3-oxoacyl-[acyl-carrier-protein] reductase (n-C14:1), EC 1.1.1.100
   H+ + NADPH + 3-oxo-cis-myristol-7-eoyl-[acyl-carrier protein] ⇌ NADP + (R)-3-hydroxy-cis-myristol-7-eoyl-[acyl-carrier protein]  (cytosol)
   Genes: NZ_CP004387_1_1878722_1879459

58. 3-hydroxyacyl-[acyl-carrier-protein] dehydratase (n-C14:1), EC 4.2.1.59, 4.2.1.58, 4.2.1.60, 4.2.1.61
   (R)-3-hydroxy-cis-myristol-7-eoyl-[acyl-carrier protein] → H2O + trans-3-cis-7-myristoleoyl-[acyl-carrier protein]  (cytosol)
   Genes: NZ_CP004387_1_2736362_2735931 or NZ_CP004387_1_2795094_2795603

59. enoyl-[acyl-carrier-protein] reductase (NADH) (n-C14:1), EC 1.3.1.9
   H+ + NADH + trans-3-cis-7-myristoleoyl-[acyl-carrier protein] ⇌ NAD + Tetradecenoyl-ACP  (cytosol)
   Genes: NZ_CP004387_1_2188191_2188967

60. enoyl-[acyl-carrier-protein] reductase (NADPH) (n-C14:1), EC 1.3.1.39, 1.3.1.10
   H+ + NADPH + trans-3-cis-7-myristoleoyl-[acyl-carrier protein] ⇌ NADP + Tetradecenoyl-ACP  (cytosol)
   Genes: NZ_CP004387_1_2188191_2188967

61. 3-oxoacyl-[acyl-carrier-protein] reductase (n-C16:1), EC 1.1.1.100
   H+ + NADPH + 3-oxo-cis-palm-9-eoyl-[acyl-carrier protein] ⇌ NADP + (R)-3-hydroxy-cis-palm-9-eoyl-[acyl-carrier protein]  (cytosol)
   Genes: NZ_CP004387_1_1878722_1879459

62. 3-hydroxyacyl-[acyl-carrier-protein] dehydratase (n-C16:1), EC 4.2.1.59, 4.2.1.58, 4.2.1.60, 4.2.1.61
   (R)-3-hydroxy-cis-palm-9-eoyl-[acyl-carrier protein] → H2O + trans-3-cis-9-palmitoleoyl-[acyl-carrier protein]  (cytosol)
   Genes: NZ_CP004387_1_2736362_2735931 or NZ_CP004387_1_2795094_2795603

63. enoyl-[acyl-carrier-protein] reductase (NADH) (n-C16:1), EC 1.3.1.9
   H+ + NADH + trans-3-cis-9-palmitoleoyl-[acyl-carrier protein] ⇌ NAD + Hexadecenoyl-ACP  (cytosol)
   Genes: NZ_CP004387_1_2188191_2188967

64. enoyl-[acyl-carrier-protein] reductase (NADPH) (n-C16:1), EC 1.3.1.39, 1.3.1.10
   H+ + NADPH + trans-3-cis-9-palmitoleoyl-[acyl-carrier protein] ⇌ NADP + Hexadecenoyl-ACP  (cytosol)
   Genes: NZ_CP004387_1_2188191_2188967

65. 3-oxoacyl-[acyl-carrier-protein] reductase (n-C18:0), EC 1.1.1.100
   H+ + NADPH + 3-Oxooctadecanoyl-[acyl-carrier protein] ⇌ NADP + R-3-Hydroxyoctadecanoyl-acyl-carrierprotein-  (cytosol)
   Genes: NZ_CP004387_1_1878722_1879459

66. 3-hydroxyacyl-[acyl-carrier-protein] dehydratase (n-C18:0), EC 4.2.1.59, 4.2.1.58, 4.2.1.60, 4.2.1.61
   R-3-Hydroxyoctadecanoyl-acyl-carrierprotein- → H2O + trans-octadec-2-enoyl-[acyl-carrier protein]  (cytosol)
   Genes: NZ_CP004387_1_2736362_2735931 or NZ_CP004387_1_2795094_2795603
   KEGG R07764; MetaNetX MNXR94883

67. 3-oxoacyl-[acyl-carrier-protein] reductase (n-C18:1), EC 1.1.1.100
   H+ + NADPH + 3-oxo-cis-vacc-11-enoyl-[acyl-carrier protein] ⇌ NADP + (R)-3-hydroxy-cis-vacc-11-enoyl-[acyl-carrier protein]  (cytosol)
   Genes: NZ_CP004387_1_1878722_1879459

68. 3-hydroxyacyl-[acyl-carrier-protein] dehydratase (n-C18:1), EC 4.2.1.59, 4.2.1.58, 4.2.1.60, 4.2.1.61
   (R)-3-hydroxy-cis-vacc-11-enoyl-[acyl-carrier protein] → H2O + trans-3-cis-11-vacceoyl-[acyl-carrier protein]  (cytosol)
   Genes: NZ_CP004387_1_2736362_2735931 or NZ_CP004387_1_2795094_2795603

69. enoyl-[acyl-carrier-protein] reductase (NADH) (n-C18:1), EC 1.3.1.9
   H+ + NADH + trans-3-cis-11-vacceoyl-[acyl-carrier protein] ⇌ NAD + Octadecenoyl-ACP  (cytosol)
   Genes: NZ_CP004387_1_2188191_2188967

70. enoyl-[acyl-carrier-protein] reductase (NADPH) (n-C18:1), EC 1.3.1.39, 1.3.1.10
   H+ + NADPH + trans-3-cis-11-vacceoyl-[acyl-carrier protein] ⇌ NADP + Octadecenoyl-ACP  (cytosol)
   Genes: NZ_CP004387_1_2188191_2188967

71. fatty-acyl-ACP hydrolase, EC 3.1.2.14
   H2O + Octadecanoyl-ACP → H+ + ACP + ocdca  (cytosol)

Subsystem: anteiso-branched-chain fatty acid biosynthesis